# Metabolic pathways - Pseudoglutamicibacter albus (part 3 of 3)
KEGG pathway palu01100
Organism: Pseudoglutamicibacter albus (Prokaryotes > Bacteria > Actinomycetota > Pseudoglutamicibacter)
Derived from the reference map by orthology, which does not show that the pathway is active here.
Only part of this genome's gene assignments is listed here.

Further reactions
* L-Serine + L-Homocysteine <=> L-Cystathionine. L-Serine + L-Homocysteine <=> L-Cystathionine + H2O (R01290, EC 4.2.1.22). Catalysed by cystathionine beta-synthase: CJ193_007045.
* (R)-2-Methylmalate <=> 2-Methylmaleate. (R)-2-Methylmalate <=> 2-Methylmaleate + H2O (R03896, EC 4.2.1.35). Catalysed by 3-isopropylmalate/(R)-2-methylmalate dehydratase large subunit: leuC; 3-isopropylmalate/(R)-2-methylmalate dehydratase small subunit: leuD.
* 2-Methylmaleate <=> D-erythro-3-Methylmalate. 2-Methylmaleate + H2O <=> D-erythro-3-Methylmalate (R03898, EC 4.2.1.35). Catalysed by 3-isopropylmalate/(R)-2-methylmalate dehydratase large subunit: leuC; 3-isopropylmalate/(R)-2-methylmalate dehydratase small subunit: leuD.
* (S)-5-Oxo-2,5-dihydrofuran-2-acetate <=> 2-Oxo-2,3-dihydrofuran-5-acetate (R06990, EC 5.3.3.4). Catalysed by muconolactone D-isomerase: catC (CJ193_002705).
* (S)-1-Pyrroline-5-carboxylate <=> L-Proline. L-Proline + NAD+ <=> (S)-1-Pyrroline-5-carboxylate + NADH + H+ (R01248, EC 1.5.1.2). Catalysed by pyrroline-5-carboxylate reductase: proC.
* Prephenate <=> Phenylpyruvate. Prephenate <=> Phenylpyruvate + H2O + CO2 (R01373, EC 4.2.1.51). Catalysed by prephenate dehydratase: pheA (CJ193_004955).
* 4-Aminobutanoate <=> Succinate semialdehyde. 4-Aminobutanoate + 2-Oxoglutarate <=> Succinate semialdehyde + L-Glutamate (R01648, EC 2.6.1.19). Catalysed by 4-aminobutyrate aminotransferase / (S)-3-amino-2-methylpropionate transaminase / 5-aminovalerate transaminase: gabT.
* Benzyl alcohol <=> Benzaldehyde. Benzyl alcohol + NAD+ <=> Benzaldehyde + NADH + H+ (R01763, EC 1.1.1.90). Catalysed by aryl-alcohol dehydrogenase: CJ193_002035.
* L-Arogenate <=> L-Phenylalanine. L-Arogenate <=> L-Phenylalanine + H2O + CO2 (R00691, EC 4.2.1.51). Catalysed by prephenate dehydratase: pheA.
* Hexadecanoic acid <=> Palmitoyl-CoA. ATP + Hexadecanoic acid + CoA <=> AMP + Palmitoyl-CoA + Diphosphate (R01280, EC 6.2.1.3). Catalysed by long-chain-fatty-acid---CoA ligase: CJ193_002845.
* D-Ribose 5-phosphate + D-Glyceraldehyde 3-phosphate + L-Glutamine <=> Pyridoxal phosphate. D-Ribose 5-phosphate + D-Glyceraldehyde 3-phosphate + L-Glutamine <=> Pyridoxal phosphate + L-Glutamate + 3 H2O + Orthophosphate (R10089, EC 4.3.3.6). Catalysed by pyridoxal 5'-phosphate synthase pdxS subunit: pdxS (CJ193_000565).
* 2-Oxoadipate <=> Glutaryl-CoA. 2-Oxoadipate + CoA + NAD+ <=> Glutaryl-CoA + CO2 + NADH + H+ (R01933, EC 1.2.1.-). Catalysed by dihydrolipoyl dehydrogenase: lpdA.
* Acetoacetyl-CoA <=> (S)-3-Hydroxybutanoyl-CoA. (S)-3-Hydroxybutanoyl-CoA + NADP+ <=> Acetoacetyl-CoA + NADPH + H+ (R01976, EC 1.1.1.157). Catalysed by 3-hydroxybutyryl-CoA dehydrogenase: CJ193_006845.
* 3-Oxopropanoate <=> beta-Alanine. beta-Alanine + 2-Oxoglutarate <=> 3-Oxopropanoate + L-Glutamate (R00908, EC 2.6.1.19). Catalysed by 4-aminobutyrate aminotransferase / (S)-3-amino-2-methylpropionate transaminase / 5-aminovalerate transaminase: gabT.
* Propanoyl-CoA <=> Propanoyl phosphate. Propanoyl-CoA + Orthophosphate <=> Propanoyl phosphate + CoA (R00921, EC 2.3.1.8). Catalysed by phosphate acetyltransferase: pta.
* Propanoyl-CoA <=> Enzyme N6-(S-propyldihydrolipoyl)lysine. Propanoyl-CoA + Enzyme N6-(dihydrolipoyl)lysine <=> CoA + Enzyme N6-(S-propyldihydrolipoyl)lysine (R10998, EC 2.3.1.168). Catalysed by 2-oxoisovalerate dehydrogenase E2 component (dihydrolipoyl transacylase): CJ193_005990, CJ193_006950.
* L-Glutamate <=> L-Glutamine. L-Glutamine + H2O <=> L-Glutamate + Ammonia (R00256, EC 3.5.1.2, 6.3.5.5). Catalysed by glutaminase: glsA (CJ193_005635); carbamoyl-phosphate synthase large subunit: carB; carbamoyl-phosphate synthase small subunit: carA; phosphoribosylformylglycinamidine synthase subunit PurQ / glutaminase: purQ.
* L-Glutamate <=> D-Glutamate (R00260, EC 5.1.1.3). Catalysed by glutamate racemase: murI (CJ193_009260).
* Glyoxylate <=> Glycolate. Glycolate + Acceptor <=> Glyoxylate + Reduced acceptor (R00476, EC 1.1.99.14). Catalysed by glycolate dehydrogenase FAD-linked subunit: CJ193_004390.
* Pyridoxine <=> Pyridoxine phosphate. ATP + Pyridoxine <=> ADP + Pyridoxine phosphate (R01909, EC 2.7.1.35). Catalysed by pyridoxine kinase: CJ193_003765.
* Glycine <=> L-2-Amino-3-oxobutanoic acid. Acetyl-CoA + Glycine <=> CoA + L-2-Amino-3-oxobutanoic acid (R00371, EC 2.3.1.29). Catalysed by glycine C-acetyltransferase: CJ193_007165.
* L-Threonine <=> L-2-Amino-3-oxobutanoic acid. L-Threonine + NAD+ <=> L-2-Amino-3-oxobutanoic acid + NADH + H+ (R01465, EC 1.1.1.103). Catalysed by threonine 3-dehydrogenase: tdh (CJ193_007160).
* Acetate <=> Acetyl adenylate. ATP + Acetate <=> Diphosphate + Acetyl adenylate (R00316, EC 6.2.1.1). Catalysed by acetyl-CoA synthetase: acs.
* Acetyl adenylate <=> Acetyl-CoA. Acetyl adenylate + CoA <=> AMP + Acetyl-CoA (R00236, EC 6.2.1.1). Catalysed by acetyl-CoA synthetase: acs.
* Pyruvate <=> Acetyl-CoA. Pyruvate + CoA + NAD+ <=> Acetyl-CoA + CO2 + NADH + H+ (R00209, EC 1.2.1.104). Catalysed by pyruvate dehydrogenase E1 component: aceE (CJ193_000100); dihydrolipoyl dehydrogenase: lpdA; pyruvate dehydrogenase E2 component (dihydrolipoyllysine-residue acetyltransferase): sucB (CJ193_008710).
* Phosphoenolpyruvate <=> Pyruvate. Nucleoside triphosphate + Pyruvate <=> NDP + Phosphoenolpyruvate (R02320, EC 2.7.1.40). Catalysed by pyruvate kinase: pyk.
* 2-Oxoglutarate <=> Succinyl-CoA. 2-Oxoglutarate + CoA + NAD+ <=> Succinyl-CoA + CO2 + NADH + H+ (R08549, EC 1.2.1.105). Catalysed by dihydrolipoyl dehydrogenase: lpdA; multifunctional 2-oxoglutarate metabolism enzyme: CJ193_009040.
* D-Glutamate <=> D-Glutamine. D-Glutamine + H2O <=> D-Glutamate + Ammonia (R01579, EC 3.5.1.2). Catalysed by glutaminase: glsA; phosphoribosylformylglycinamidine synthase subunit PurQ / glutaminase: purQ.
* Succinate semialdehyde <=> 2,4-Dihydroxyhept-2-enedioate. Succinate semialdehyde + Pyruvate <=> 2,4-Dihydroxyhept-2-enedioate (R01647, EC 4.1.2.52). Catalysed by 4-hydroxy-2-oxoheptanedioate aldolase: CJ193_005855.
* (S)-Methylmalonate semialdehyde <=> L-3-Aminoisobutanoate. L-3-Aminoisobutanoate + 2-Oxoglutarate <=> (S)-Methylmalonate semialdehyde + L-Glutamate (R04188, EC 2.6.1.22). Catalysed by 4-aminobutyrate aminotransferase / (S)-3-amino-2-methylpropionate transaminase / 5-aminovalerate transaminase: gabT.
* 2-Methylpropanoyl-CoA <=> [Dihydrolipoyllysine-residue (2-methylpropanoyl)transferase] S-(2-methylpropanoyl)dihydrolipoyllysine. 2-Methylpropanoyl-CoA + Enzyme N6-(dihydrolipoyl)lysine <=> CoA + [Dihydrolipoyllysine-residue (2-methylpropanoyl)transferase] S-(2-methylpropanoyl)dihydrolipoyllysine (R02662, EC 2.3.1.168). Catalysed by 2-oxoisovalerate dehydrogenase E2 component (dihydrolipoyl transacylase): CJ193_005990, CJ193_006950.
* Itaconate <=> Itaconyl-CoA. ATP + Itaconate + CoA <=> ADP + Orthophosphate + Itaconyl-CoA (R02404, EC 6.2.1.5). Catalysed by succinyl-CoA synthetase alpha subunit: sucD; succinyl-CoA synthetase beta subunit: sucC.
* GTP <=> Guanosine 3'-diphosphate 5'-triphosphate. ATP + GTP <=> AMP + Guanosine 3'-diphosphate 5'-triphosphate (R00429, EC 2.7.6.5). Catalysed by GTP diphosphokinase / guanosine-3',5'-bis(diphosphate) 3'-diphosphatase: CJ193_000610.
* Guanosine 3',5'-bis(diphosphate) <=> GDP. Guanosine 3',5'-bis(diphosphate) + H2O <=> GDP + Diphosphate (R00336, EC 3.1.7.2). Catalysed by GTP diphosphokinase / guanosine-3',5'-bis(diphosphate) 3'-diphosphatase: CJ193_000610.
* GDP <=> GTP. GTP + Pyruvate <=> GDP + Phosphoenolpyruvate (R00430, EC 2.7.1.40). Catalysed by pyruvate kinase: pyk.
* Guanine <=> GMP. GMP + Diphosphate <=> Guanine + 5-Phospho-alpha-D-ribose 1-diphosphate (R01229, EC 2.4.2.8). Catalysed by hypoxanthine phosphoribosyltransferase: hpt (CJ193_004905).
* Xanthine <=> Xanthosine 5'-phosphate. Xanthosine 5'-phosphate + Diphosphate <=> Xanthine + 5-Phospho-alpha-D-ribose 1-diphosphate (R02142, EC 2.4.2.8). Catalysed by hypoxanthine phosphoribosyltransferase: hpt.
* dGTP <=> dGMP. dGTP + H2O <=> dGMP + Diphosphate (R01855, EC 3.6.1.-). Catalysed by XTP/dITP diphosphohydrolase: rdgB (CJ193_009275).
* Tetrahydrofolate <=> 10-Formyltetrahydrofolate. 10-Formyltetrahydrofolate + H2O <=> Formate + Tetrahydrofolate (R00944, EC 3.5.1.10). Catalysed by formyltetrahydrofolate deformylase: purU (CJ193_003105).
* Tetrahydrofolate <=> 10-Formyltetrahydrofolate. L-Methionyl-tRNA + 10-Formyltetrahydrofolate <=> Tetrahydrofolate + N-Formylmethionyl-tRNA (R03940, EC 2.1.2.9). Catalysed by methionyl-tRNA formyltransferase: fmt (CJ193_001620).
* Tetrahydrofolate <=> 5,10-Methenyltetrahydrofolate. 5'-Phosphoribosylglycinamide + 5,10-Methenyltetrahydrofolate + H2O <=> 5'-Phosphoribosyl-N-formylglycinamide + Tetrahydrofolate (R04326, EC 2.1.2.2). Catalysed by phosphoribosylglycinamide formyltransferase 1: purN.
* dATP <=> dADP. dATP + Pyruvate <=> dADP + Phosphoenolpyruvate (R01138, EC 2.7.1.40). Catalysed by pyruvate kinase: pyk.
* IMP <=> Hypoxanthine. IMP + Diphosphate <=> Hypoxanthine + 5-Phospho-alpha-D-ribose 1-diphosphate (R01132, EC 2.4.2.8). Catalysed by hypoxanthine phosphoribosyltransferase: hpt.
* Dimethylallyl diphosphate <=> tRNA containing 6-isopentenyladenosine. Dimethylallyl diphosphate + tRNA adenine <=> Diphosphate + tRNA containing 6-isopentenyladenosine (R01122, EC 2.5.1.75). Catalysed by tRNA dimethylallyltransferase: miaA (CJ193_002250).
* 3-Methyl-2-oxobutanoic acid <=> L-Valine. L-Valine + Pyruvate <=> 3-Methyl-2-oxobutanoic acid + L-Alanine (R01215, EC 2.6.1.66). Catalysed by alanine-synthesizing transaminase: CJ193_007595.
* 3-Methyl-2-oxobutanoic acid <=> [Dihydrolipoyllysine-residue (2-methylpropanoyl)transferase] S-(2-methylpropanoyl)dihydrolipoyllysine. 3-Methyl-2-oxobutanoic acid + Enzyme N6-(lipoyl)lysine <=> [Dihydrolipoyllysine-residue (2-methylpropanoyl)transferase] S-(2-methylpropanoyl)dihydrolipoyllysine + CO2 (R01701, EC 1.2.4.4). Catalysed by 2-oxoisovalerate dehydrogenase E1 component subunit beta: CJ193_005985.
* 2-Oxobutanoate <=> 2-(alpha-Hydroxypropyl)thiamine diphosphate. 2-Oxobutanoate + Thiamin diphosphate <=> 2-(alpha-Hydroxypropyl)thiamine diphosphate + CO2 (R10996, EC 1.2.4.4). Catalysed by 2-oxoisovalerate dehydrogenase E1 component subunit beta: CJ193_005985.
* 2-(alpha-Hydroxypropyl)thiamine diphosphate <=> Enzyme N6-(S-propyldihydrolipoyl)lysine. 2-(alpha-Hydroxypropyl)thiamine diphosphate + Enzyme N6-(lipoyl)lysine <=> Enzyme N6-(S-propyldihydrolipoyl)lysine + Thiamin diphosphate (R10997, EC 1.2.4.4). Catalysed by 2-oxoisovalerate dehydrogenase E1 component subunit beta: CJ193_005985.
* (S)-3-Methyl-2-oxopentanoic acid <=> [Dihydrolipoyllysine-residue (2-methylpropanoyl)transferase] S-(2-methylbutanoyl)dihydrolipoyllysine. (S)-3-Methyl-2-oxopentanoic acid + Enzyme N6-(lipoyl)lysine <=> [Dihydrolipoyllysine-residue (2-methylpropanoyl)transferase] S-(2-methylbutanoyl)dihydrolipoyllysine + CO2 (R04225, EC 1.2.4.4). Catalysed by 2-oxoisovalerate dehydrogenase E1 component subunit beta: CJ193_005985.
* (S)-2-Methylbutanoyl-CoA <=> [Dihydrolipoyllysine-residue (2-methylpropanoyl)transferase] S-(2-methylbutanoyl)dihydrolipoyllysine. (S)-2-Methylbutanoyl-CoA + Enzyme N6-(dihydrolipoyl)lysine <=> CoA + [Dihydrolipoyllysine-residue (2-methylpropanoyl)transferase] S-(2-methylbutanoyl)dihydrolipoyllysine (R03174, EC 2.3.1.168). Catalysed by 2-oxoisovalerate dehydrogenase E2 component (dihydrolipoyl transacylase): CJ193_005990, CJ193_006950.
* D-Fructose 1-phosphate <=> Glycerone phosphate. D-Fructose 1-phosphate <=> Glycerone phosphate + D-Glyceraldehyde (R02568, EC 4.1.2.13). Catalysed by fructose-bisphosphate aldolase, class II: fbaA.
* dCTP <=> dUTP. dCTP + H2O <=> dUTP + Ammonia (R02325, EC 3.5.4.13). Catalysed by dCTP deaminase: dcd (CJ193_006410).
* dUDP <=> dUMP. ATP + dUMP <=> ADP + dUDP (R02098, EC 2.7.4.9). Catalysed by dTMP kinase: tmk.
* L-Serine <=> L-Cysteine. L-Serine + Hydrogen sulfide <=> L-Cysteine + H2O (R00891, EC 4.2.1.22). Catalysed by cystathionine beta-synthase: CJ193_007045.
* L-Serine <=> 5,10-Methylenetetrahydromethanopterin. L-Serine + 5,6,7,8-Tetrahydromethanopterin <=> 5,10-Methylenetetrahydromethanopterin + Glycine + H2O (R09099, EC 2.1.2.1). Catalysed by glycine hydroxymethyltransferase: glyA.
* Uroporphyrinogen I <=> Coproporphyrinogen I. Uroporphyrinogen I <=> Coproporphyrinogen I + 4 CO2 (R04972, EC 4.1.1.37). Catalysed by uroporphyrinogen decarboxylase: hemE.
* Hydroxyproline <=> L-1-Pyrroline-3-hydroxy-5-carboxylate. Hydroxyproline + NAD+ <=> L-1-Pyrroline-3-hydroxy-5-carboxylate + NADH + H+ (R03291, EC 1.5.1.2). Catalysed by pyrroline-5-carboxylate reductase: proC.
* Hydroxyproline <=> L-1-Pyrroline-3-hydroxy-5-carboxylate. Hydroxyproline + NADP+ <=> L-1-Pyrroline-3-hydroxy-5-carboxylate + NADPH + H+ (R03293, EC 1.5.1.2). Catalysed by pyrroline-5-carboxylate reductase: proC.
* UMP <=> Uracil. UMP + Diphosphate <=> Uracil + 5-Phospho-alpha-D-ribose 1-diphosphate (R00966, EC 2.4.2.9). Catalysed by uracil phosphoribosyltransferase: upp (CJ193_003645); pyrimidine operon attenuation protein / uracil phosphoribosyltransferase: pyrR (CJ193_000710).
* Thiamin diphosphate <=> Thiamin monophosphate. Thiamin diphosphate + H2O <=> Thiamin monophosphate + Orthophosphate (R00615, EC 3.6.1.-). Catalysed by ribosome biogenesis GTPase / thiamine phosphate phosphatase: rsgA.
* 2-Polyprenyl-6-methoxy-1,4-benzoquinone <=> 2-Polyprenyl-3-methyl-6-methoxy-1,4-benzoquinone. 2-Polyprenyl-6-methoxy-1,4-benzoquinone + S-Adenosyl-L-methionine <=> 2-Polyprenyl-3-methyl-6-methoxy-1,4-benzoquinone + S-Adenosyl-L-homocysteine (R08774). Catalysed by demethylmenaquinone methyltransferase / 2-methoxy-6-polyprenyl-1,4-benzoquinol methylase: CJ193_006975.
* Links Ubiquinol and Ubiquinone. 2 Ubiquinol + Oxygen + 4 H+ <=> 2 Ubiquinone + 2 H2O + 4 H+ (R11325, EC 7.1.1.7). Catalysed by cytochrome bd ubiquinol oxidase subunit II: cydB (CJ193_008775).
* UDP-N-acetylmuramoyl-L-alanyl-gamma-D-glutamyl-meso-2,6-diaminopimelate <=> UDP-N-acetylmuramoyl-L-alanyl-D-glutamyl-6-carboxy-L-lysyl-D-alanyl-D-alanine. ATP + UDP-N-acetylmuramoyl-L-alanyl-gamma-D-glutamyl-meso-2,6-diaminopimelate + D-Alanyl-D-alanine <=> ADP + Orthophosphate + UDP-N-acetylmuramoyl-L-alanyl-D-glutamyl-6-carboxy-L-lysyl-D-alanyl-D-alanine (R04617, EC 6.3.2.10). Catalysed by UDP-N-acetylmuramoyl-tripeptide--D-alanyl-D-alanine ligase: murF (CJ193_008555).
* UDP-N-acetylmuramoyl-L-alanyl-D-glutamyl-6-carboxy-L-lysyl-D-alanyl-D-alanine <=> Undecaprenyl-diphospho-N-acetylmuramoyl-L-alanyl-D-glutamyl-meso-2,6-diaminopimeloyl-D-alanyl-D-alanine. UDP-N-acetylmuramoyl-L-alanyl-D-glutamyl-6-carboxy-L-lysyl-D-alanyl-D-alanine + di-trans,poly-cis-Undecaprenyl phosphate <=> UMP + Undecaprenyl-diphospho-N-acetylmuramoyl-L-alanyl-D-glutamyl-meso-2,6-diaminopimeloyl-D-alanyl-D-alanine (R05630, EC 2.7.8.13). Catalysed by phospho-N-acetylmuramoyl-pentapeptide-transferase: mraY (CJ193_008560).
* Undecaprenyl-diphospho-N-acetylmuramoyl-L-alanyl-D-glutamyl-meso-2,6-diaminopimeloyl-D-alanyl-D-alanine <=> Undecaprenyl-diphospho-N-acetylmuramoyl-(N-acetylglucosamine)-L-alanyl-D-glutamyl-meso-2,6-diaminopimeloyl-D-alanyl-D-alanine. Undecaprenyl-diphospho-N-acetylmuramoyl-L-alanyl-D-glutamyl-meso-2,6-diaminopimeloyl-D-alanyl-D-alanine + UDP-N-acetyl-alpha-D-glucosamine <=> Undecaprenyl-diphospho-N-acetylmuramoyl-(N-acetylglucosamine)-L-alanyl-D-glutamyl-meso-2,6-diaminopimeloyl-D-alanyl-D-alanine + UDP (R05032, EC 2.4.1.227). Catalysed by UDP-N-acetylglucosamine--N-acetylmuramyl-(pentapeptide) pyrophosphoryl-undecaprenol N-acetylglucosamine transferase: murG (CJ193_008575).
* O-Succinyl-L-homoserine <=> 2-Oxobutanoate. O-Succinyl-L-homoserine + H2O <=> 2-Oxobutanoate + Succinate + Ammonia (R00999, EC 2.5.1.48). Catalysed by cystathionine gamma-synthase: CJ193_007050.
* O-Succinyl-L-homoserine <=> L-Homocysteine. O-Succinyl-L-homoserine + Hydrogen sulfide <=> L-Homocysteine + Succinate (R01288, EC 2.5.1.48). Catalysed by cystathionine gamma-synthase: CJ193_007050.
* Nicotinate D-ribonucleotide <=> Deamino-NAD+. Deamino-NAD+ + H2O <=> AMP + Nicotinate D-ribonucleotide (R03004, EC 3.6.1.22). Catalysed by NAD+ diphosphatase: nudC (CJ193_008105).
* dGDP <=> dGTP. dGTP + Pyruvate <=> dGDP + Phosphoenolpyruvate (R01858, EC 2.7.1.40). Catalysed by pyruvate kinase: pyk.
* dGDP <=> dGMP. ATP + dGMP <=> ADP + dGDP (R02090, EC 2.7.4.8). Catalysed by guanylate kinase: gmk.
* Links Enzyme N6-(lipoyl)lysine + 4-Methyl-2-oxopentanoate and [Dihydrolipoyllysine-residue (2-methylpropanoyl)transferase] S-(3-methylbutanoyl)dihydrolipoyllysine. 4-Methyl-2-oxopentanoate + Enzyme N6-(lipoyl)lysine <=> [Dihydrolipoyllysine-residue (2-methylpropanoyl)transferase] S-(3-methylbutanoyl)dihydrolipoyllysine + CO2 (R01702, EC 1.2.4.4). Catalysed by 2-oxoisovalerate dehydrogenase E1 component subunit beta: CJ193_005985.
* L-Alanine <=> Pyruvate. L-Alanine + NAD+ + H2O <=> Pyruvate + Ammonia + NADH + H+ (R00396, EC 1.4.1.1). Catalysed by alanine dehydrogenase: ald (CJ193_006045).
* L-Alanine <=> D-Alanine (R00401, EC 5.1.1.1). Catalysed by alanine racemase: alr (CJ193_007500).
* Indole <=> L-Tryptophan. L-Serine + Indole <=> L-Tryptophan + H2O (R00674, EC 4.2.1.20). Catalysed by tryptophan synthase alpha chain: trpA; tryptophan synthase beta chain: trpB.
* Pyridoxamine phosphate <=> Pyridoxamine. ATP + Pyridoxamine <=> ADP + Pyridoxamine phosphate (R02493, EC 2.7.1.35). Catalysed by pyridoxine kinase: CJ193_003765.
* O-Phospho-L-serine <=> L-Cysteine. O-Phospho-L-serine + Hydrogen sulfide <=> L-Cysteine + Orthophosphate (R07274, EC 2.5.1.47). Catalysed by cysteine synthase: cysK.
* 2-Hydroxyhepta-2,4-dienedioate <=> 2,4-Dihydroxyhept-2-enedioate. 2-Hydroxyhepta-2,4-dienedioate + H2O <=> 2,4-Dihydroxyhept-2-enedioate (R06897, EC 4.2.1.-). Catalysed by 2-oxo-hept-3-ene-1,7-dioate hydratase: CJ193_005850.
* 2-Oxohept-3-enedioate <=> 2,4-Dihydroxyhept-2-enedioate. 2-Oxohept-3-enedioate + H2O <=> 2,4-Dihydroxyhept-2-enedioate (R04132, EC 4.2.1.-). Catalysed by 2-oxo-hept-3-ene-1,7-dioate hydratase: CJ193_005850.
* Propanoate <=> Propanoyl-CoA. ATP + Propanoate + CoA <=> AMP + Diphosphate + Propanoyl-CoA (R00925, EC 6.2.1.1). Catalysed by acetyl-CoA synthetase: acs.
* sn-Glycerol 3-phosphate <=> Glycerol. sn-Glycerol 3-phosphate + H2O <=> Glycerol + Orthophosphate (R00841, EC 3.1.3.21). Catalysed by glycerol-1-phosphatase: CJ193_002025.
* sn-Glycerol 3-phosphate <=> Glycerol. ATP + Glycerol <=> ADP + sn-Glycerol 3-phosphate (R00847, EC 2.7.1.30). Catalysed by glycerol kinase: glpK (CJ193_000800).
* CDP-diacylglycerol <=> Phosphatidylglycerophosphate. CDP-diacylglycerol + sn-Glycerol 3-phosphate <=> CMP + Phosphatidylglycerophosphate (R01801, EC 2.7.8.5). Catalysed by CDP-diacylglycerol---glycerol-3-phosphate 3-phosphatidyltransferase: pgsA (CJ193_002290).
* Cardiolipin <=> Phosphatidylglycerol. 2 Phosphatidylglycerol <=> Cardiolipin + Glycerol (R07390, EC 2.7.8.-). Catalysed by cardiolipin synthase A/B: cls (CJ193_006480).
* D-Glucose 6-phosphate <=> D-Fructose 6-phosphate (R00771, EC 5.3.1.9). Catalysed by glucose-6-phosphate isomerase: CJ193_001295.
* Cys-Gly <=> Glycine + L-Cysteine. Cys-Gly + H2O <=> L-Cysteine + Glycine (R00899, EC 3.4.11.2). Catalysed by aminopeptidase N: pepN (CJ193_000375), pepN (CJ193_001170).
* R-S-Cysteinylglycine <=> S-Substituted L-cysteine. R-S-Cysteinylglycine + H2O <=> S-Substituted L-cysteine + Glycine (R04951, EC 3.4.11.2). Catalysed by aminopeptidase N: pepN.
* ITP <=> IMP. ITP + H2O <=> IMP + Diphosphate (R00720, EC 3.6.1.66). Catalysed by XTP/dITP diphosphohydrolase: rdgB.
* ITP <=> IDP. ATP + IDP <=> ADP + ITP (R00722, EC 2.7.4.6). Catalysed by nucleoside-diphosphate kinase: ndk.
* Ethanol <=> Acetaldehyde. Ethanol + NADP+ <=> Acetaldehyde + NADPH + H+ (R00746, EC 1.1.1.2). Catalysed by alcohol dehydrogenase (NADP+): CJ193_009075.
* D-Ribose <=> D-Ribose 5-phosphate. ATP + D-Ribose <=> ADP + D-Ribose 5-phosphate (R01051, EC 2.7.1.15). Catalysed by ribokinase: CJ193_002625.
* O-Acetyl-L-homoserine <=> L-Homoserine. Acetyl-CoA + L-Homoserine <=> CoA + O-Acetyl-L-homoserine (R01776, EC 2.3.1.31). Catalysed by homoserine O-acetyltransferase/O-succinyltransferase: CJ193_002590.
* O-Acetyl-L-homoserine <=> L-Homocysteine. O-Acetyl-L-homoserine + Thiosulfate + Thioredoxin + H+ <=> L-Homocysteine + Sulfite + Thioredoxin disulfide + Acetate (R02026). Catalysed by cystathionine gamma-synthase: CJ193_007050.
* Nicotinamide D-ribonucleotide <=> NAD+. NAD+ + H2O <=> AMP + Nicotinamide D-ribonucleotide (R00103, EC 3.6.1.22). Catalysed by NAD+ diphosphatase: nudC.
* Nicotinamide D-ribonucleotide <=> NAD+. ATP + Nicotinamide D-ribonucleotide <=> Diphosphate + NAD+ (R00137, EC 2.7.7.18). Catalysed by nicotinate-nucleotide adenylyltransferase: nadD.
* beta-D-Fructose 6-phosphate <=> alpha-D-Glucose 6-phosphate. alpha-D-Glucose 6-phosphate <=> beta-D-Fructose 6-phosphate (R02740, EC 5.3.1.9). Catalysed by glucose-6-phosphate isomerase: CJ193_001295.
* 2-Deoxy-D-ribose 5-phosphate <=> Deoxyribose. 2-Deoxy-D-ribose 5-phosphate + ADP <=> Deoxyribose + ATP (R02750, EC 2.7.1.15). Catalysed by ribokinase: CJ193_002625.
* UDP-N-acetylmuramoyl-L-alanine <=> UDP-N-acetylmuramoyl-L-alanyl-D-glutamate. ATP + UDP-N-acetylmuramoyl-L-alanine + D-Glutamate <=> ADP + Orthophosphate + UDP-N-acetylmuramoyl-L-alanyl-D-glutamate (R02783, EC 6.3.2.9). Catalysed by UDP-N-acetylmuramoylalanine--D-glutamate ligase: murD (CJ193_008565).
* UDP-N-acetylmuramoyl-L-alanyl-gamma-D-glutamyl-L-lysine <=> UDPMurNAc(oyl-L-Ala-D-gamma-Glu-L-Lys-D-Ala-D-Ala). ATP + UDP-N-acetylmuramoyl-L-alanyl-gamma-D-glutamyl-L-lysine + D-Alanyl-D-alanine <=> ADP + Orthophosphate + UDPMurNAc(oyl-L-Ala-D-gamma-Glu-L-Lys-D-Ala-D-Ala) (R04573, EC 6.3.2.10). Catalysed by UDP-N-acetylmuramoyl-tripeptide--D-alanyl-D-alanine ligase: murF.
* UDPMurNAc(oyl-L-Ala-D-gamma-Glu-L-Lys-D-Ala-D-Ala) <=> MurAc(oyl-L-Ala-D-gamma-Glu-L-Lys-D-Ala-D-Ala)-diphospho-undecaprenol. UDPMurNAc(oyl-L-Ala-D-gamma-Glu-L-Lys-D-Ala-D-Ala) + di-trans,poly-cis-Undecaprenyl phosphate <=> UMP + MurAc(oyl-L-Ala-D-gamma-Glu-L-Lys-D-Ala-D-Ala)-diphospho-undecaprenol (R05629, EC 2.7.8.13). Catalysed by phospho-N-acetylmuramoyl-pentapeptide-transferase: mraY.
* MurAc(oyl-L-Ala-D-gamma-Glu-L-Lys-D-Ala-D-Ala)-diphospho-undecaprenol <=> Undecaprenyl-diphospho-N-acetylmuramoyl-(N-acetylglucosamine)-L-alanyl-gamma-D-glutamyl-L-lysyl-D-alanyl-D-alanine. MurAc(oyl-L-Ala-D-gamma-Glu-L-Lys-D-Ala-D-Ala)-diphospho-undecaprenol + UDP-N-acetyl-alpha-D-glucosamine <=> Undecaprenyl-diphospho-N-acetylmuramoyl-(N-acetylglucosamine)-L-alanyl-gamma-D-glutamyl-L-lysyl-D-alanyl-D-alanine + UDP (R05662, EC 2.4.1.227). Catalysed by UDP-N-acetylglucosamine--N-acetylmuramyl-(pentapeptide) pyrophosphoryl-undecaprenol N-acetylglucosamine transferase: murG.
* Undecaprenyl-diphospho-N-acetylmuramoyl-(N-acetylglucosamine)-L-alanyl-gamma-D-glutamyl-L-lysyl-D-alanyl-D-alanine <=> Undecaprenyl-diphospho-N-acetylmuramoyl-(N-acetylglucosamine)-L-alanyl-D-isoglutaminyl-L-lysyl-D-alanyl-D-alanine. ATP + Undecaprenyl-diphospho-N-acetylmuramoyl-(N-acetylglucosamine)-L-alanyl-gamma-D-glutamyl-L-lysyl-D-alanyl-D-alanine + Ammonia <=> ADP + Orthophosphate + Undecaprenyl-diphospho-N-acetylmuramoyl-(N-acetylglucosamine)-L-alanyl-D-isoglutaminyl-L-lysyl-D-alanyl-D-alanine (R05030, EC 6.3.5.13). Catalysed by lipid II isoglutaminyl synthase (glutamine-hydrolysing): CJ193_002725.
* XTP <=> Xanthosine 5'-phosphate. XTP + H2O <=> Xanthosine 5'-phosphate + Diphosphate (R02720, EC 3.6.1.66). Catalysed by XTP/dITP diphosphohydrolase: rdgB.
* Pantetheine <=> Pantetheine 4'-phosphate. ATP + Pantetheine <=> ADP + Pantetheine 4'-phosphate (R02971, EC 2.7.1.33). Catalysed by type I pantothenate kinase: coaA.
* UDP-N-acetylmuramoyl-L-alanine <=> UDP-N-acetylmuramate. ATP + UDP-N-acetylmuramate + L-Alanine <=> ADP + Orthophosphate + UDP-N-acetylmuramoyl-L-alanine (R03193, EC 6.3.2.8). Catalysed by UDP-N-acetylmuramate--alanine ligase: murC (CJ193_008580).
* O-Acetyl-L-homoserine <=> L-Cystathionine. O-Acetyl-L-homoserine + L-Cysteine <=> L-Cystathionine + Acetate (R03217, EC 2.5.1.48). Catalysed by cystathionine gamma-synthase: CJ193_007050.
* 3-Carboxy-cis,cis-muconate <=> 3,4-Dihydroxybenzoate. 3,4-Dihydroxybenzoate + Oxygen <=> 3-Carboxy-cis,cis-muconate (R01631, EC 1.13.11.3). Catalysed by protocatechuate 3,4-dioxygenase, alpha subunit: pcaG (CJ193_005670); protocatechuate 3,4-dioxygenase, beta subunit: pcaH (CJ193_005675).
* 2-Carboxy-2,5-dihydro-5-oxofuran-2-acetate <=> 2-Oxo-2,3-dihydrofuran-5-acetate. 2-Carboxy-2,5-dihydro-5-oxofuran-2-acetate <=> 2-Oxo-2,3-dihydrofuran-5-acetate + CO2 (R03470, EC 4.1.1.44). Catalysed by 4-carboxymuconolactone decarboxylase: pcaC (CJ193_005655).
* Carbamate <=> Carbamoyl phosphate. ATP + Carbamate <=> ADP + Carbamoyl phosphate (R01395, EC 6.3.5.5). Catalysed by carbamoyl-phosphate synthase large subunit: carB; carbamoyl-phosphate synthase small subunit: carA.
* Glutaminyl-tRNA <=> L-Glutamyl-tRNA(Gln). Glutaminyl-tRNA + L-Glutamate + Orthophosphate + ADP <=> L-Glutamyl-tRNA(Gln) + L-Glutamine + ATP + H2O (R03905, EC 6.3.5.7). Catalysed by aspartyl-tRNA(Asn)/glutamyl-tRNA(Gln) amidotransferase subunit B: gatB (CJ193_002630); aspartyl-tRNA(Asn)/glutamyl-tRNA(Gln) amidotransferase subunit C: gatC (CJ193_002640).
* 4-Hydroxyphenylethanol <=> 4-Hydroxyphenylacetaldehyde. 4-Hydroxyphenylethanol + NAD+ <=> 4-Hydroxyphenylacetaldehyde + NADH + H+ (R04304, EC 1.1.1.90). Catalysed by aryl-alcohol dehydrogenase: CJ193_002035.
* Phenylpropanoate <=> cis-3-(Carboxy-ethyl)-3,5-cyclo-hexadiene-1,2-diol. Phenylpropanoate + Oxygen + NADH + H+ <=> cis-3-(Carboxy-ethyl)-3,5-cyclo-hexadiene-1,2-diol + NAD+ (R06782, EC 1.14.12.19). Catalysed by 3-phenylpropionate/trans-cinnamate dioxygenase ferredoxin component: CJ193_007810.
* L-Selenocysteine <=> L-Selenocystathionine. O-Phosphorylhomoserine + L-Selenocysteine <=> L-Selenocystathionine + Orthophosphate (R04944, EC 2.5.1.48). Catalysed by cystathionine gamma-synthase: CJ193_007050.
* L-Selenomethionine <=> Selenomethionyl-tRNA(Met). ATP + L-Selenomethionine + tRNA(Met) <=> AMP + Diphosphate + Selenomethionyl-tRNA(Met) (R04773, EC 6.1.1.10). Catalysed by methionyl-tRNA synthetase: metG (CJ193_009385).
* L-Selenocysteine <=> L-Selenocystathionine. O-Succinyl-L-homoserine + L-Selenocysteine <=> L-Selenocystathionine + Succinate (R04946, EC 2.5.1.48). Catalysed by cystathionine gamma-synthase: CJ193_007050.
* (S)-2-Aminobutanoate <=> 2-Oxobutanoate. (S)-2-Aminobutanoate + 2-Oxoglutarate <=> 2-Oxobutanoate + L-Glutamate (R10991, EC 2.6.1.42). Catalysed by branched-chain amino acid aminotransferase: CJ193_009415.

Other genes on the map
* atpB (CJ193_009160): F-type H+-transporting ATPase subunit a [K02108]
* CJ193_009170: F0F1 ATP synthase subunit B [K02109]
* atpE (CJ193_009165): F-type H+-transporting ATPase subunit c [K02110]
* atpA (CJ193_009180): F-type H+/Na+-transporting ATPase subunit alpha [K02111; EC 7.1.2.2, 7.2.2.1]
* atpD (CJ193_009190): F-type H+/Na+-transporting ATPase subunit beta [K02112; EC 7.1.2.2, 7.2.2.1]
* CJ193_009175: F0F1 ATP synthase subunit delta [K02113]
* ctaD (CJ193_000935): cytochrome c oxidase subunit I [K02274; EC 7.1.1.9]
* coxB (CJ193_000930): cytochrome c oxidase subunit II [K02275; EC 7.1.1.9]
* nagB (CJ193_004605): glucosamine-6-phosphate deaminase [K02564; EC 3.5.99.6]

Modules complete in this genome
* Lysine biosynthesis, DAP dehydrogenase pathway, aspartate => lysine (M00526)
* Valine/isoleucine biosynthesis, pyruvate => valine / 2-oxobutanoate => isoleucine (M00019)
* Serine biosynthesis, glycerate-3P => serine (M00020)
* Cysteine biosynthesis, serine => cysteine (M00021)
* Histidine biosynthesis, PRPP => histidine (M00026)
* Ornithine biosynthesis, glutamate => ornithine (M00028)
* De novo purine biosynthesis, PRPP + glutamine => IMP (M00048)
* Adenine ribonucleotide biosynthesis, IMP => ADP,ATP (M00049)
* Deoxyribonucleotide biosynthesis, ADP/GDP/CDP/UDP => dATP/dGTP/dCTP/dUTP (M00053)
* beta-Oxidation, acyl-CoA synthesis (M00086)
* Histidine degradation, histidine => N-formiminoglutamate => glutamate (M00045)
* Succinate dehydrogenase, prokaryotes (M00149)
* Citrate cycle, first carbon oxidation, oxaloacetate => 2-oxoglutarate (M00010)
* Citrate cycle, second carbon oxidation, 2-oxoglutarate => oxaloacetate (M00011)
* Glycolysis, core module involving three-carbon compounds (M00002)
* Gluconeogenesis, oxaloacetate => fructose-6P (M00003)
* Pentose phosphate pathway, non-oxidative phase, fructose-6P => ribose-5P (M00007)
* Proline biosynthesis, glutamate => proline (M00015)
* Threonine biosynthesis, aspartate => homoserine => threonine (M00018)
* Coenzyme A biosynthesis, pantothenate => CoA (M00120)
* Cytochrome c oxidase, prokaryotes (M00155)
* Glycine cleavage system (M00621)
* Isoleucine biosynthesis, threonine => 2-oxobutanoate => isoleucine (M00570)
* F-type ATPase, prokaryotes and chloroplasts (M00157)
* Phosphate acetyltransferase-acetate kinase pathway, acetyl-CoA => acetate (M00579)
* Leucine biosynthesis, 2-oxoisovalerate => 2-oxoisocaproate (M00432)
* Pyruvate oxidation, pyruvate => acetyl-CoA (M00307)
* Arginine biosynthesis, ornithine => arginine (M00844)
* Lipoic acid biosynthesis, plants and bacteria, octanoyl-ACP => dihydrolipoyl-E2/H (M00881)
* Pyrimidine deoxyribonucleotide biosynthesis, UDP => dTTP (M00938)
* UDP-GlcNAc biosynthesis, prokaryotes, Fru-6P => UDP-GlcNAc (M00909)
* UDP-MurNAc biosynthesis, Fru-6P => UDP-MurNAc (M00995)
* Methylcitrate cycle (M00982)
* GDP-Man biosynthesis, Fru-6P => GDP-Man (M01000)
